One subsystem of ecModel_batch (SysBioChalmers/EnzymeConstrained_humanModels), a genome-scale metabolic model of Homo sapiens: 21240 reactions and 2308 genes (part 17 of 103).
The model file names no subsystems; reactions are grouped by the subsystem or pathway that their identifiers have in BiGG, VMH, KEGG or MetaCyc, so a group may be only a fragment of its pathway.

reaction | equation | compartment | EC | gene rule | PMID
(No7) | 0.000231481 prot_Q9UKU0 [extracellular] + pmet_HMR_2996 [endoplasmic reticulum] => arachidonate [endoplasmic reticulum] + ATP [endoplasmic reticulum] + CoA [endoplasmic reticulum] | several | - | ACSL6 | -
(No8) | 0.000231481 prot_Q9ULC5 [extracellular] + pmet_HMR_2996 [endoplasmic reticulum] => arachidonate [endoplasmic reticulum] + ATP [endoplasmic reticulum] + CoA [endoplasmic reticulum] | several | - | ACSL5 | -
(No1) | 0.000231481 prot_O60488 [extracellular] + pmet_HMR_2998 [endoplasmic reticulum] => adrenic acid [endoplasmic reticulum] + ATP [endoplasmic reticulum] + CoA [endoplasmic reticulum] | several | - | ACSL4 | -
(No2) | 0.000231481 prot_Q96GR2 [extracellular] + pmet_HMR_2998 [endoplasmic reticulum] => adrenic acid [endoplasmic reticulum] + ATP [endoplasmic reticulum] + CoA [endoplasmic reticulum] | several | - | ACSBG1 | -
(No3) | 0.000231481 prot_O95573 [extracellular] + pmet_HMR_2998 [endoplasmic reticulum] => adrenic acid [endoplasmic reticulum] + ATP [endoplasmic reticulum] + CoA [endoplasmic reticulum] | several | - | ACSL3 | -
(No4) | 0.000231481 prot_Q5FVE4 [extracellular] + pmet_HMR_2998 [endoplasmic reticulum] => adrenic acid [endoplasmic reticulum] + ATP [endoplasmic reticulum] + CoA [endoplasmic reticulum] | several | - | ACSBG2 | -
(No5) | 0.000231481 prot_O14975 [extracellular] + pmet_HMR_2998 [endoplasmic reticulum] => adrenic acid [endoplasmic reticulum] + ATP [endoplasmic reticulum] + CoA [endoplasmic reticulum] | several | - | SLC27A2 | -
(No6) | 0.000231481 prot_P33121 [extracellular] + pmet_HMR_2998 [endoplasmic reticulum] => adrenic acid [endoplasmic reticulum] + ATP [endoplasmic reticulum] + CoA [endoplasmic reticulum] | several | - | ACSL1 | -
(No7) | 0.000231481 prot_Q9UKU0 [extracellular] + pmet_HMR_2998 [endoplasmic reticulum] => adrenic acid [endoplasmic reticulum] + ATP [endoplasmic reticulum] + CoA [endoplasmic reticulum] | several | - | ACSL6 | -
(No8) | 0.000231481 prot_Q9ULC5 [extracellular] + pmet_HMR_2998 [endoplasmic reticulum] => adrenic acid [endoplasmic reticulum] + ATP [endoplasmic reticulum] + CoA [endoplasmic reticulum] | several | - | ACSL5 | -
(No1) | 0.00957854 prot_O60488 [extracellular] + pmet_HMR_2999 [endoplasmic reticulum] => (9Z,12Z,15Z,18Z)-tetracosatetraenoyl-CoA [endoplasmic reticulum] + AMP [endoplasmic reticulum] + PPi [endoplasmic reticulum] | several | - | ACSL4 | -
(No2) | 0.00957854 prot_Q96GR2 [extracellular] + pmet_HMR_2999 [endoplasmic reticulum] => (9Z,12Z,15Z,18Z)-tetracosatetraenoyl-CoA [endoplasmic reticulum] + AMP [endoplasmic reticulum] + PPi [endoplasmic reticulum] | several | - | ACSBG1 | -
(No3) | 0.00957854 prot_O95573 [extracellular] + pmet_HMR_2999 [endoplasmic reticulum] => (9Z,12Z,15Z,18Z)-tetracosatetraenoyl-CoA [endoplasmic reticulum] + AMP [endoplasmic reticulum] + PPi [endoplasmic reticulum] | several | - | ACSL3 | -
(No4) | 0.00957854 prot_Q5FVE4 [extracellular] + pmet_HMR_2999 [endoplasmic reticulum] => (9Z,12Z,15Z,18Z)-tetracosatetraenoyl-CoA [endoplasmic reticulum] + AMP [endoplasmic reticulum] + PPi [endoplasmic reticulum] | several | - | ACSBG2 | -
(No5) | 0.00957854 prot_O14975 [extracellular] + pmet_HMR_2999 [endoplasmic reticulum] => (9Z,12Z,15Z,18Z)-tetracosatetraenoyl-CoA [endoplasmic reticulum] + AMP [endoplasmic reticulum] + PPi [endoplasmic reticulum] | several | - | SLC27A2 | -
(No6) | 0.00957854 prot_P33121 [extracellular] + pmet_HMR_2999 [endoplasmic reticulum] => (9Z,12Z,15Z,18Z)-tetracosatetraenoyl-CoA [endoplasmic reticulum] + AMP [endoplasmic reticulum] + PPi [endoplasmic reticulum] | several | - | ACSL1 | -
(No7) | 0.00957854 prot_Q9UKU0 [extracellular] + pmet_HMR_2999 [endoplasmic reticulum] => (9Z,12Z,15Z,18Z)-tetracosatetraenoyl-CoA [endoplasmic reticulum] + AMP [endoplasmic reticulum] + PPi [endoplasmic reticulum] | several | - | ACSL6 | -
(No8) | 0.00957854 prot_Q9ULC5 [extracellular] + pmet_HMR_2999 [endoplasmic reticulum] => (9Z,12Z,15Z,18Z)-tetracosatetraenoyl-CoA [endoplasmic reticulum] + AMP [endoplasmic reticulum] + PPi [endoplasmic reticulum] | several | - | ACSL5 | -
(No1) | 0.00957854 prot_O60488 [extracellular] + pmet_HMR_3000 [endoplasmic reticulum] => (6Z,9Z,12Z,15Z,18Z)-tetracosapentaenoyl-CoA [endoplasmic reticulum] + AMP [endoplasmic reticulum] + PPi [endoplasmic reticulum] | several | - | ACSL4 | -
(No2) | 0.00957854 prot_Q96GR2 [extracellular] + pmet_HMR_3000 [endoplasmic reticulum] => (6Z,9Z,12Z,15Z,18Z)-tetracosapentaenoyl-CoA [endoplasmic reticulum] + AMP [endoplasmic reticulum] + PPi [endoplasmic reticulum] | several | - | ACSBG1 | -
(No3) | 0.00957854 prot_O95573 [extracellular] + pmet_HMR_3000 [endoplasmic reticulum] => (6Z,9Z,12Z,15Z,18Z)-tetracosapentaenoyl-CoA [endoplasmic reticulum] + AMP [endoplasmic reticulum] + PPi [endoplasmic reticulum] | several | - | ACSL3 | -
(No4) | 0.00957854 prot_Q5FVE4 [extracellular] + pmet_HMR_3000 [endoplasmic reticulum] => (6Z,9Z,12Z,15Z,18Z)-tetracosapentaenoyl-CoA [endoplasmic reticulum] + AMP [endoplasmic reticulum] + PPi [endoplasmic reticulum] | several | - | ACSBG2 | -
(No5) | 0.00957854 prot_O14975 [extracellular] + pmet_HMR_3000 [endoplasmic reticulum] => (6Z,9Z,12Z,15Z,18Z)-tetracosapentaenoyl-CoA [endoplasmic reticulum] + AMP [endoplasmic reticulum] + PPi [endoplasmic reticulum] | several | - | SLC27A2 | -
(No6) | 0.00957854 prot_P33121 [extracellular] + pmet_HMR_3000 [endoplasmic reticulum] => (6Z,9Z,12Z,15Z,18Z)-tetracosapentaenoyl-CoA [endoplasmic reticulum] + AMP [endoplasmic reticulum] + PPi [endoplasmic reticulum] | several | - | ACSL1 | -
(No7) | 0.00957854 prot_Q9UKU0 [extracellular] + pmet_HMR_3000 [endoplasmic reticulum] => (6Z,9Z,12Z,15Z,18Z)-tetracosapentaenoyl-CoA [endoplasmic reticulum] + AMP [endoplasmic reticulum] + PPi [endoplasmic reticulum] | several | - | ACSL6 | -
(No8) | 0.00957854 prot_Q9ULC5 [extracellular] + pmet_HMR_3000 [endoplasmic reticulum] => (6Z,9Z,12Z,15Z,18Z)-tetracosapentaenoyl-CoA [endoplasmic reticulum] + AMP [endoplasmic reticulum] + PPi [endoplasmic reticulum] | several | - | ACSL5 | -
(No1) | 0.00957854 prot_O60488 [extracellular] + pmet_HMR_3001 [endoplasmic reticulum] => (4Z,7Z,10Z,13Z,16Z)-docosapentaenoyl-CoA [endoplasmic reticulum] + AMP [endoplasmic reticulum] + PPi [endoplasmic reticulum] | several | - | ACSL4 | -
(No2) | 0.00957854 prot_Q96GR2 [extracellular] + pmet_HMR_3001 [endoplasmic reticulum] => (4Z,7Z,10Z,13Z,16Z)-docosapentaenoyl-CoA [endoplasmic reticulum] + AMP [endoplasmic reticulum] + PPi [endoplasmic reticulum] | several | - | ACSBG1 | -
(No3) | 0.00957854 prot_O95573 [extracellular] + pmet_HMR_3001 [endoplasmic reticulum] => (4Z,7Z,10Z,13Z,16Z)-docosapentaenoyl-CoA [endoplasmic reticulum] + AMP [endoplasmic reticulum] + PPi [endoplasmic reticulum] | several | - | ACSL3 | -
(No4) | 0.00957854 prot_Q5FVE4 [extracellular] + pmet_HMR_3001 [endoplasmic reticulum] => (4Z,7Z,10Z,13Z,16Z)-docosapentaenoyl-CoA [endoplasmic reticulum] + AMP [endoplasmic reticulum] + PPi [endoplasmic reticulum] | several | - | ACSBG2 | -
(No5) | 0.00957854 prot_O14975 [extracellular] + pmet_HMR_3001 [endoplasmic reticulum] => (4Z,7Z,10Z,13Z,16Z)-docosapentaenoyl-CoA [endoplasmic reticulum] + AMP [endoplasmic reticulum] + PPi [endoplasmic reticulum] | several | - | SLC27A2 | -
(No6) | 0.00957854 prot_P33121 [extracellular] + pmet_HMR_3001 [endoplasmic reticulum] => (4Z,7Z,10Z,13Z,16Z)-docosapentaenoyl-CoA [endoplasmic reticulum] + AMP [endoplasmic reticulum] + PPi [endoplasmic reticulum] | several | - | ACSL1 | -
(No7) | 0.00957854 prot_Q9UKU0 [extracellular] + pmet_HMR_3001 [endoplasmic reticulum] => (4Z,7Z,10Z,13Z,16Z)-docosapentaenoyl-CoA [endoplasmic reticulum] + AMP [endoplasmic reticulum] + PPi [endoplasmic reticulum] | several | - | ACSL6 | -
(No8) | 0.00957854 prot_Q9ULC5 [extracellular] + pmet_HMR_3001 [endoplasmic reticulum] => (4Z,7Z,10Z,13Z,16Z)-docosapentaenoyl-CoA [endoplasmic reticulum] + AMP [endoplasmic reticulum] + PPi [endoplasmic reticulum] | several | - | ACSL5 | -
(No1) | 0.00957854 prot_O60488 [extracellular] + pmet_HMR_3002 [endoplasmic reticulum] => (11Z,14Z)-eicosadienoyl-CoA [endoplasmic reticulum] + AMP [endoplasmic reticulum] + PPi [endoplasmic reticulum] | several | - | ACSL4 | -
(No2) | 0.00957854 prot_Q96GR2 [extracellular] + pmet_HMR_3002 [endoplasmic reticulum] => (11Z,14Z)-eicosadienoyl-CoA [endoplasmic reticulum] + AMP [endoplasmic reticulum] + PPi [endoplasmic reticulum] | several | - | ACSBG1 | -
(No3) | 0.00957854 prot_O95573 [extracellular] + pmet_HMR_3002 [endoplasmic reticulum] => (11Z,14Z)-eicosadienoyl-CoA [endoplasmic reticulum] + AMP [endoplasmic reticulum] + PPi [endoplasmic reticulum] | several | - | ACSL3 | -
(No4) | 0.00957854 prot_Q5FVE4 [extracellular] + pmet_HMR_3002 [endoplasmic reticulum] => (11Z,14Z)-eicosadienoyl-CoA [endoplasmic reticulum] + AMP [endoplasmic reticulum] + PPi [endoplasmic reticulum] | several | - | ACSBG2 | -
(No5) | 0.00957854 prot_O14975 [extracellular] + pmet_HMR_3002 [endoplasmic reticulum] => (11Z,14Z)-eicosadienoyl-CoA [endoplasmic reticulum] + AMP [endoplasmic reticulum] + PPi [endoplasmic reticulum] | several | - | SLC27A2 | -
(No6) | 0.00957854 prot_P33121 [extracellular] + pmet_HMR_3002 [endoplasmic reticulum] => (11Z,14Z)-eicosadienoyl-CoA [endoplasmic reticulum] + AMP [endoplasmic reticulum] + PPi [endoplasmic reticulum] | several | - | ACSL1 | -
(No7) | 0.00957854 prot_Q9UKU0 [extracellular] + pmet_HMR_3002 [endoplasmic reticulum] => (11Z,14Z)-eicosadienoyl-CoA [endoplasmic reticulum] + AMP [endoplasmic reticulum] + PPi [endoplasmic reticulum] | several | - | ACSL6 | -
(No8) | 0.00957854 prot_Q9ULC5 [extracellular] + pmet_HMR_3002 [endoplasmic reticulum] => (11Z,14Z)-eicosadienoyl-CoA [endoplasmic reticulum] + AMP [endoplasmic reticulum] + PPi [endoplasmic reticulum] | several | - | ACSL5 | -
(No1) | 0.00957854 prot_O60488 [extracellular] + pmet_HMR_3003 [endoplasmic reticulum] => (13Z,16Z)-docosadienoyl-CoA [endoplasmic reticulum] + AMP [endoplasmic reticulum] + PPi [endoplasmic reticulum] | several | - | ACSL4 | -
(No2) | 0.00957854 prot_Q96GR2 [extracellular] + pmet_HMR_3003 [endoplasmic reticulum] => (13Z,16Z)-docosadienoyl-CoA [endoplasmic reticulum] + AMP [endoplasmic reticulum] + PPi [endoplasmic reticulum] | several | - | ACSBG1 | -
(No3) | 0.00957854 prot_O95573 [extracellular] + pmet_HMR_3003 [endoplasmic reticulum] => (13Z,16Z)-docosadienoyl-CoA [endoplasmic reticulum] + AMP [endoplasmic reticulum] + PPi [endoplasmic reticulum] | several | - | ACSL3 | -
(No4) | 0.00957854 prot_Q5FVE4 [extracellular] + pmet_HMR_3003 [endoplasmic reticulum] => (13Z,16Z)-docosadienoyl-CoA [endoplasmic reticulum] + AMP [endoplasmic reticulum] + PPi [endoplasmic reticulum] | several | - | ACSBG2 | -
(No5) | 0.00957854 prot_O14975 [extracellular] + pmet_HMR_3003 [endoplasmic reticulum] => (13Z,16Z)-docosadienoyl-CoA [endoplasmic reticulum] + AMP [endoplasmic reticulum] + PPi [endoplasmic reticulum] | several | - | SLC27A2 | -
(No6) | 0.00957854 prot_P33121 [extracellular] + pmet_HMR_3003 [endoplasmic reticulum] => (13Z,16Z)-docosadienoyl-CoA [endoplasmic reticulum] + AMP [endoplasmic reticulum] + PPi [endoplasmic reticulum] | several | - | ACSL1 | -
(No7) | 0.00957854 prot_Q9UKU0 [extracellular] + pmet_HMR_3003 [endoplasmic reticulum] => (13Z,16Z)-docosadienoyl-CoA [endoplasmic reticulum] + AMP [endoplasmic reticulum] + PPi [endoplasmic reticulum] | several | - | ACSL6 | -
(No8) | 0.00957854 prot_Q9ULC5 [extracellular] + pmet_HMR_3003 [endoplasmic reticulum] => (13Z,16Z)-docosadienoyl-CoA [endoplasmic reticulum] + AMP [endoplasmic reticulum] + PPi [endoplasmic reticulum] | several | - | ACSL5 | -
(No1) | pmet_HMR_2152 [cytosol] + 5.04134e-07 prot_Q9NWU1 [extracellular] => [ACP] [cytosol] + acetoacetyl-[ACP] [cytosol] + CO2 [cytosol] | several | - | OXSM | -
(No2) | pmet_HMR_2152 [cytosol] + 6.61376e-11 prot_P49327 [extracellular] => [ACP] [cytosol] + acetoacetyl-[ACP] [cytosol] + CO2 [cytosol] | several | - | FASN | -
(No1) | 8.76271e-05 prot_Q9BY49 [extracellular] + pmet_HMR_2155 [cytosol] => butyryl-[ACP] [cytosol] + NADP+ [cytosol] | several | - | PECR | -
(No2) | 0.00162443 prot_Q9BV79 [extracellular] + pmet_HMR_2155 [cytosol] => butyryl-[ACP] [cytosol] + NADP+ [cytosol] | several | - | MECR | -
(No3) | 8.05854e-07 prot_P49327 [extracellular] + pmet_HMR_2155 [cytosol] => butyryl-[ACP] [cytosol] + NADP+ [cytosol] | several | - | FASN | -
(No1) | 5.04134e-07 prot_Q9NWU1 [extracellular] + pmet_HMR_2156 [cytosol] => [ACP] [cytosol] + 3-oxohexanoyl-[ACP] [cytosol] + CO2 [cytosol] | several | - | OXSM | -
(No2) | 6.61376e-11 prot_P49327 [extracellular] + pmet_HMR_2156 [cytosol] => [ACP] [cytosol] + 3-oxohexanoyl-[ACP] [cytosol] + CO2 [cytosol] | several | - | FASN | -
(No1) | 5.04134e-07 prot_Q9NWU1 [extracellular] + pmet_HMR_2160 [cytosol] => [ACP] [cytosol] + 3-oxooctanoyl-[ACP] [cytosol] + CO2 [cytosol] | several | - | OXSM | -
(No2) | 6.61376e-11 prot_P49327 [extracellular] + pmet_HMR_2160 [cytosol] => [ACP] [cytosol] + 3-oxooctanoyl-[ACP] [cytosol] + CO2 [cytosol] | several | - | FASN | -
(No1) | 5.04134e-07 prot_Q9NWU1 [extracellular] + pmet_HMR_2164 [cytosol] => [ACP] [cytosol] + 3-oxodecanoyl-[ACP] [cytosol] + CO2 [cytosol] | several | - | OXSM | -
(No2) | 6.61376e-11 prot_P49327 [extracellular] + pmet_HMR_2164 [cytosol] => [ACP] [cytosol] + 3-oxodecanoyl-[ACP] [cytosol] + CO2 [cytosol] | several | - | FASN | -
(No1) | 5.04134e-07 prot_Q9NWU1 [extracellular] + pmet_HMR_2168 [cytosol] => [ACP] [cytosol] + 3-oxododecanoyl-[ACP] [cytosol] + CO2 [cytosol] | several | - | OXSM | -
(No2) | 6.61376e-11 prot_P49327 [extracellular] + pmet_HMR_2168 [cytosol] => [ACP] [cytosol] + 3-oxododecanoyl-[ACP] [cytosol] + CO2 [cytosol] | several | - | FASN | -
(No1) | 5.04134e-07 prot_Q9NWU1 [extracellular] + pmet_HMR_2173 [cytosol] => [ACP] [cytosol] + 3-oxotetradecanoyl-[ACP] [cytosol] + CO2 [cytosol] | several | - | OXSM | -
(No2) | 6.61376e-11 prot_P49327 [extracellular] + pmet_HMR_2173 [cytosol] => [ACP] [cytosol] + 3-oxotetradecanoyl-[ACP] [cytosol] + CO2 [cytosol] | several | - | FASN | -
(No1) | 5.04134e-07 prot_Q9NWU1 [extracellular] + pmet_HMR_2178 [cytosol] => [ACP] [cytosol] + 3-oxohexadecanoyl-[ACP] [cytosol] + CO2 [cytosol] | several | - | OXSM | -
(No2) | 6.61376e-11 prot_P49327 [extracellular] + pmet_HMR_2178 [cytosol] => [ACP] [cytosol] + 3-oxohexadecanoyl-[ACP] [cytosol] + CO2 [cytosol] | several | - | FASN | -
(No1) | 0.000102881 prot_Q9NYP7 [extracellular] + pmet_HMR_2305 [cytosol] => 3-oxo-11-cis-eicosenoyl-CoA [cytosol] + CO2 [cytosol] + CoA [cytosol] | several | - | ELOVL5 | -
(No2) | 0.000102881 prot_Q9BW60 [extracellular] + pmet_HMR_2305 [cytosol] => 3-oxo-11-cis-eicosenoyl-CoA [cytosol] + CO2 [cytosol] + CoA [cytosol] | several | - | ELOVL1 | -
(No3) | 0.000102881 prot_Q9GZR5 [extracellular] + pmet_HMR_2305 [cytosol] => 3-oxo-11-cis-eicosenoyl-CoA [cytosol] + CO2 [cytosol] + CoA [cytosol] | several | - | ELOVL4 | -
(No4) | 0.000102881 prot_Q9HB03 [extracellular] + pmet_HMR_2305 [cytosol] => 3-oxo-11-cis-eicosenoyl-CoA [cytosol] + CO2 [cytosol] + CoA [cytosol] | several | - | ELOVL3 | -
(No5) | 0.000102881 prot_A1L3X0 [extracellular] + pmet_HMR_2305 [cytosol] => 3-oxo-11-cis-eicosenoyl-CoA [cytosol] + CO2 [cytosol] + CoA [cytosol] | several | - | ELOVL7 | -
(No6) | 0.000102881 prot_Q9H5J4 [extracellular] + pmet_HMR_2305 [cytosol] => 3-oxo-11-cis-eicosenoyl-CoA [cytosol] + CO2 [cytosol] + CoA [cytosol] | several | - | ELOVL6 | -
(No7) | 0.000102881 prot_Q9NXB9 [extracellular] + pmet_HMR_2305 [cytosol] => 3-oxo-11-cis-eicosenoyl-CoA [cytosol] + CO2 [cytosol] + CoA [cytosol] | several | - | ELOVL2 | -
(No1) | pmet_HMR_2309 [cytosol] + 6.61376e-11 prot_Q9P035 [extracellular] => H2O [cytosol] + trans,cis-2,11-eicosadienoyl-CoA [cytosol] | several | - | HACD3 | -
(No2) | pmet_HMR_2309 [cytosol] + 6.61376e-11 prot_Q9BW72 [extracellular] => H2O [cytosol] + trans,cis-2,11-eicosadienoyl-CoA [cytosol] | several | - | HIGD2A | -
(No3) | 6.61376e-11 prot_B0YJ81 [extracellular] + pmet_HMR_2309 [cytosol] => H2O [cytosol] + trans,cis-2,11-eicosadienoyl-CoA [cytosol] | several | - | HACD1 | -
(No4) | pmet_HMR_2309 [cytosol] + 6.61376e-11 prot_Q5VWC8 [extracellular] => H2O [cytosol] + trans,cis-2,11-eicosadienoyl-CoA [cytosol] | several | - | HACD4 | -
(No5) | 6.61376e-11 prot_Q6Y1H2 [extracellular] + pmet_HMR_2309 [cytosol] => H2O [cytosol] + trans,cis-2,11-eicosadienoyl-CoA [cytosol] | several | - | HACD2 | -
(No1) | pmet_HMR_2311 [cytosol] + 0.00162443 prot_Q9NZ01 [extracellular] => (11Z)-eicosenoyl-CoA [cytosol] + NADP+ [cytosol] | several | - | TECR | -
(No2) | pmet_HMR_2311 [cytosol] + 0.00162443 prot_Q5HYJ1 [extracellular] => (11Z)-eicosenoyl-CoA [cytosol] + NADP+ [cytosol] | several | - | TECRL | -
(No1) | 0.000102881 prot_Q9NYP7 [extracellular] + pmet_HMR_2315 [cytosol] => 3-oxo-13cis-docosenoyl-CoA [cytosol] + CO2 [cytosol] + CoA [cytosol] | several | - | ELOVL5 | -
(No2) | 0.000102881 prot_Q9BW60 [extracellular] + pmet_HMR_2315 [cytosol] => 3-oxo-13cis-docosenoyl-CoA [cytosol] + CO2 [cytosol] + CoA [cytosol] | several | - | ELOVL1 | -
(No3) | 0.000102881 prot_Q9GZR5 [extracellular] + pmet_HMR_2315 [cytosol] => 3-oxo-13cis-docosenoyl-CoA [cytosol] + CO2 [cytosol] + CoA [cytosol] | several | - | ELOVL4 | -
(No4) | 0.000102881 prot_Q9HB03 [extracellular] + pmet_HMR_2315 [cytosol] => 3-oxo-13cis-docosenoyl-CoA [cytosol] + CO2 [cytosol] + CoA [cytosol] | several | - | ELOVL3 | -
(No5) | 0.000102881 prot_A1L3X0 [extracellular] + pmet_HMR_2315 [cytosol] => 3-oxo-13cis-docosenoyl-CoA [cytosol] + CO2 [cytosol] + CoA [cytosol] | several | - | ELOVL7 | -
(No6) | 0.000102881 prot_Q9H5J4 [extracellular] + pmet_HMR_2315 [cytosol] => 3-oxo-13cis-docosenoyl-CoA [cytosol] + CO2 [cytosol] + CoA [cytosol] | several | - | ELOVL6 | -
(No7) | 0.000102881 prot_Q9NXB9 [extracellular] + pmet_HMR_2315 [cytosol] => 3-oxo-13cis-docosenoyl-CoA [cytosol] + CO2 [cytosol] + CoA [cytosol] | several | - | ELOVL2 | -
(No1) | 6.61376e-11 prot_Q9P035 [extracellular] + pmet_HMR_2319 [cytosol] => H2O [cytosol] + trans,cis-2,13-docosadienoyl-CoA [cytosol] | several | - | HACD3 | -
(No2) | 6.61376e-11 prot_Q9BW72 [extracellular] + pmet_HMR_2319 [cytosol] => H2O [cytosol] + trans,cis-2,13-docosadienoyl-CoA [cytosol] | several | - | HIGD2A | -
(No3) | 6.61376e-11 prot_B0YJ81 [extracellular] + pmet_HMR_2319 [cytosol] => H2O [cytosol] + trans,cis-2,13-docosadienoyl-CoA [cytosol] | several | - | HACD1 | -
(No4) | 6.61376e-11 prot_Q5VWC8 [extracellular] + pmet_HMR_2319 [cytosol] => H2O [cytosol] + trans,cis-2,13-docosadienoyl-CoA [cytosol] | several | - | HACD4 | -
(No5) | 6.61376e-11 prot_Q6Y1H2 [extracellular] + pmet_HMR_2319 [cytosol] => H2O [cytosol] + trans,cis-2,13-docosadienoyl-CoA [cytosol] | several | - | HACD2 | -
(No1) | 0.00162443 prot_Q9NZ01 [extracellular] + pmet_HMR_2321 [cytosol] => (13Z)-docosenoyl-CoA [cytosol] + NADP+ [cytosol] | several | - | TECR | -
(No2) | 0.00162443 prot_Q5HYJ1 [extracellular] + pmet_HMR_2321 [cytosol] => (13Z)-docosenoyl-CoA [cytosol] + NADP+ [cytosol] | several | - | TECRL | -
(No1) | 0.000102881 prot_Q9NYP7 [extracellular] + pmet_HMR_2324 [cytosol] => 3-oxo-cis-15-tetracosaenoyl-CoA [cytosol] + CO2 [cytosol] + CoA [cytosol] | several | - | ELOVL5 | -
(No2) | 0.000102881 prot_Q9BW60 [extracellular] + pmet_HMR_2324 [cytosol] => 3-oxo-cis-15-tetracosaenoyl-CoA [cytosol] + CO2 [cytosol] + CoA [cytosol] | several | - | ELOVL1 | -
(No3) | 0.000102881 prot_Q9GZR5 [extracellular] + pmet_HMR_2324 [cytosol] => 3-oxo-cis-15-tetracosaenoyl-CoA [cytosol] + CO2 [cytosol] + CoA [cytosol] | several | - | ELOVL4 | -
(No4) | 0.000102881 prot_Q9HB03 [extracellular] + pmet_HMR_2324 [cytosol] => 3-oxo-cis-15-tetracosaenoyl-CoA [cytosol] + CO2 [cytosol] + CoA [cytosol] | several | - | ELOVL3 | -
(No5) | 0.000102881 prot_A1L3X0 [extracellular] + pmet_HMR_2324 [cytosol] => 3-oxo-cis-15-tetracosaenoyl-CoA [cytosol] + CO2 [cytosol] + CoA [cytosol] | several | - | ELOVL7 | -
(No6) | 0.000102881 prot_Q9H5J4 [extracellular] + pmet_HMR_2324 [cytosol] => 3-oxo-cis-15-tetracosaenoyl-CoA [cytosol] + CO2 [cytosol] + CoA [cytosol] | several | - | ELOVL6 | -
(No7) | 0.000102881 prot_Q9NXB9 [extracellular] + pmet_HMR_2324 [cytosol] => 3-oxo-cis-15-tetracosaenoyl-CoA [cytosol] + CO2 [cytosol] + CoA [cytosol] | several | - | ELOVL2 | -
(No1) | 6.61376e-11 prot_Q9P035 [extracellular] + pmet_HMR_2328 [cytosol] => H2O [cytosol] + trans,cis-2,15-tetracosadienoyl-CoA [cytosol] | several | - | HACD3 | -
(No2) | 6.61376e-11 prot_Q9BW72 [extracellular] + pmet_HMR_2328 [cytosol] => H2O [cytosol] + trans,cis-2,15-tetracosadienoyl-CoA [cytosol] | several | - | HIGD2A | -
(No3) | 6.61376e-11 prot_B0YJ81 [extracellular] + pmet_HMR_2328 [cytosol] => H2O [cytosol] + trans,cis-2,15-tetracosadienoyl-CoA [cytosol] | several | - | HACD1 | -
(No4) | 6.61376e-11 prot_Q5VWC8 [extracellular] + pmet_HMR_2328 [cytosol] => H2O [cytosol] + trans,cis-2,15-tetracosadienoyl-CoA [cytosol] | several | - | HACD4 | -
(No5) | 6.61376e-11 prot_Q6Y1H2 [extracellular] + pmet_HMR_2328 [cytosol] => H2O [cytosol] + trans,cis-2,15-tetracosadienoyl-CoA [cytosol] | several | - | HACD2 | -
(No1) | 0.00162443 prot_Q9NZ01 [extracellular] + pmet_HMR_2330 [cytosol] => (15Z)-tetracosenoyl-CoA [cytosol] + NADP+ [cytosol] | several | - | TECR | -
(No2) | 0.00162443 prot_Q5HYJ1 [extracellular] + pmet_HMR_2330 [cytosol] => (15Z)-tetracosenoyl-CoA [cytosol] + NADP+ [cytosol] | several | - | TECRL | -
(No1) | 0.000102881 prot_Q9NYP7 [extracellular] + pmet_HMR_2332 [cytosol] => 3-oxo-hexacosenoyl-CoA [cytosol] + CO2 [cytosol] + CoA [cytosol] | several | - | ELOVL5 | -
(No2) | 0.000102881 prot_Q9BW60 [extracellular] + pmet_HMR_2332 [cytosol] => 3-oxo-hexacosenoyl-CoA [cytosol] + CO2 [cytosol] + CoA [cytosol] | several | - | ELOVL1 | -
(No3) | 0.000102881 prot_Q9GZR5 [extracellular] + pmet_HMR_2332 [cytosol] => 3-oxo-hexacosenoyl-CoA [cytosol] + CO2 [cytosol] + CoA [cytosol] | several | - | ELOVL4 | -
(No4) | 0.000102881 prot_Q9HB03 [extracellular] + pmet_HMR_2332 [cytosol] => 3-oxo-hexacosenoyl-CoA [cytosol] + CO2 [cytosol] + CoA [cytosol] | several | - | ELOVL3 | -
(No5) | 0.000102881 prot_A1L3X0 [extracellular] + pmet_HMR_2332 [cytosol] => 3-oxo-hexacosenoyl-CoA [cytosol] + CO2 [cytosol] + CoA [cytosol] | several | - | ELOVL7 | -
(No6) | 0.000102881 prot_Q9H5J4 [extracellular] + pmet_HMR_2332 [cytosol] => 3-oxo-hexacosenoyl-CoA [cytosol] + CO2 [cytosol] + CoA [cytosol] | several | - | ELOVL6 | -
(No7) | 0.000102881 prot_Q9NXB9 [extracellular] + pmet_HMR_2332 [cytosol] => 3-oxo-hexacosenoyl-CoA [cytosol] + CO2 [cytosol] + CoA [cytosol] | several | - | ELOVL2 | -
(No1) | 6.61376e-11 prot_Q9P035 [extracellular] + pmet_HMR_2336 [cytosol] => H2O [cytosol] + trans,cis-2,17-hexacosadienoyl-CoA [cytosol] | several | - | HACD3 | -
(No2) | 6.61376e-11 prot_Q9BW72 [extracellular] + pmet_HMR_2336 [cytosol] => H2O [cytosol] + trans,cis-2,17-hexacosadienoyl-CoA [cytosol] | several | - | HIGD2A | -
(No3) | 6.61376e-11 prot_B0YJ81 [extracellular] + pmet_HMR_2336 [cytosol] => H2O [cytosol] + trans,cis-2,17-hexacosadienoyl-CoA [cytosol] | several | - | HACD1 | -
(No4) | 6.61376e-11 prot_Q5VWC8 [extracellular] + pmet_HMR_2336 [cytosol] => H2O [cytosol] + trans,cis-2,17-hexacosadienoyl-CoA [cytosol] | several | - | HACD4 | -
(No5) | 6.61376e-11 prot_Q6Y1H2 [extracellular] + pmet_HMR_2336 [cytosol] => H2O [cytosol] + trans,cis-2,17-hexacosadienoyl-CoA [cytosol] | several | - | HACD2 | -
(No1) | 0.00162443 prot_Q9NZ01 [extracellular] + pmet_HMR_2338 [cytosol] => hexacosenoyl-CoA [cytosol] + NADP+ [cytosol] | several | - | TECR | -
(No2) | 0.00162443 prot_Q5HYJ1 [extracellular] + pmet_HMR_2338 [cytosol] => hexacosenoyl-CoA [cytosol] + NADP+ [cytosol] | several | - | TECRL | -
(No1) | 0.000102881 prot_Q9NYP7 [extracellular] + pmet_HMR_2342 [cytosol] => 3-oxo-13-cis-eicosenoyl-CoA [cytosol] + CO2 [cytosol] + CoA [cytosol] | several | - | ELOVL5 | -
(No2) | 0.000102881 prot_Q9BW60 [extracellular] + pmet_HMR_2342 [cytosol] => 3-oxo-13-cis-eicosenoyl-CoA [cytosol] + CO2 [cytosol] + CoA [cytosol] | several | - | ELOVL1 | -
(No3) | 0.000102881 prot_Q9GZR5 [extracellular] + pmet_HMR_2342 [cytosol] => 3-oxo-13-cis-eicosenoyl-CoA [cytosol] + CO2 [cytosol] + CoA [cytosol] | several | - | ELOVL4 | -
(No4) | 0.000102881 prot_Q9HB03 [extracellular] + pmet_HMR_2342 [cytosol] => 3-oxo-13-cis-eicosenoyl-CoA [cytosol] + CO2 [cytosol] + CoA [cytosol] | several | - | ELOVL3 | -
(No5) | 0.000102881 prot_A1L3X0 [extracellular] + pmet_HMR_2342 [cytosol] => 3-oxo-13-cis-eicosenoyl-CoA [cytosol] + CO2 [cytosol] + CoA [cytosol] | several | - | ELOVL7 | -
(No6) | 0.000102881 prot_Q9H5J4 [extracellular] + pmet_HMR_2342 [cytosol] => 3-oxo-13-cis-eicosenoyl-CoA [cytosol] + CO2 [cytosol] + CoA [cytosol] | several | - | ELOVL6 | -
(No7) | 0.000102881 prot_Q9NXB9 [extracellular] + pmet_HMR_2342 [cytosol] => 3-oxo-13-cis-eicosenoyl-CoA [cytosol] + CO2 [cytosol] + CoA [cytosol] | several | - | ELOVL2 | -
(No1) | 6.61376e-11 prot_Q9P035 [extracellular] + pmet_HMR_2344 [cytosol] => H2O [cytosol] + trans,cis-2,13-eicosadienoyl-CoA [cytosol] | several | - | HACD3 | -
(No2) | 6.61376e-11 prot_Q9BW72 [extracellular] + pmet_HMR_2344 [cytosol] => H2O [cytosol] + trans,cis-2,13-eicosadienoyl-CoA [cytosol] | several | - | HIGD2A | -
(No3) | 6.61376e-11 prot_B0YJ81 [extracellular] + pmet_HMR_2344 [cytosol] => H2O [cytosol] + trans,cis-2,13-eicosadienoyl-CoA [cytosol] | several | - | HACD1 | -
(No4) | 6.61376e-11 prot_Q5VWC8 [extracellular] + pmet_HMR_2344 [cytosol] => H2O [cytosol] + trans,cis-2,13-eicosadienoyl-CoA [cytosol] | several | - | HACD4 | -
(No5) | 6.61376e-11 prot_Q6Y1H2 [extracellular] + pmet_HMR_2344 [cytosol] => H2O [cytosol] + trans,cis-2,13-eicosadienoyl-CoA [cytosol] | several | - | HACD2 | -
(No1) | 0.00162443 prot_Q9NZ01 [extracellular] + pmet_HMR_2345 [cytosol] => (13Z)-eicosenoyl-CoA [cytosol] + NADP+ [cytosol] | several | - | TECR | -
(No2) | 0.00162443 prot_Q5HYJ1 [extracellular] + pmet_HMR_2345 [cytosol] => (13Z)-eicosenoyl-CoA [cytosol] + NADP+ [cytosol] | several | - | TECRL | -
(No1) | 0.000102881 prot_Q9NYP7 [extracellular] + pmet_HMR_2347 [cytosol] => 3-oxo-9-cis-eicosenoyl-CoA [cytosol] + CO2 [cytosol] + CoA [cytosol] | several | - | ELOVL5 | -
(No2) | 0.000102881 prot_Q9BW60 [extracellular] + pmet_HMR_2347 [cytosol] => 3-oxo-9-cis-eicosenoyl-CoA [cytosol] + CO2 [cytosol] + CoA [cytosol] | several | - | ELOVL1 | -
(No3) | 0.000102881 prot_Q9GZR5 [extracellular] + pmet_HMR_2347 [cytosol] => 3-oxo-9-cis-eicosenoyl-CoA [cytosol] + CO2 [cytosol] + CoA [cytosol] | several | - | ELOVL4 | -
(No4) | 0.000102881 prot_Q9HB03 [extracellular] + pmet_HMR_2347 [cytosol] => 3-oxo-9-cis-eicosenoyl-CoA [cytosol] + CO2 [cytosol] + CoA [cytosol] | several | - | ELOVL3 | -
(No5) | 0.000102881 prot_A1L3X0 [extracellular] + pmet_HMR_2347 [cytosol] => 3-oxo-9-cis-eicosenoyl-CoA [cytosol] + CO2 [cytosol] + CoA [cytosol] | several | - | ELOVL7 | -
(No6) | 0.000102881 prot_Q9H5J4 [extracellular] + pmet_HMR_2347 [cytosol] => 3-oxo-9-cis-eicosenoyl-CoA [cytosol] + CO2 [cytosol] + CoA [cytosol] | several | - | ELOVL6 | -
(No7) | 0.000102881 prot_Q9NXB9 [extracellular] + pmet_HMR_2347 [cytosol] => 3-oxo-9-cis-eicosenoyl-CoA [cytosol] + CO2 [cytosol] + CoA [cytosol] | several | - | ELOVL2 | -
(No1) | 6.61376e-11 prot_Q9P035 [extracellular] + pmet_HMR_2349 [cytosol] => H2O [cytosol] + trans,cis-2,9-eicosadienoyl-CoA [cytosol] | several | - | HACD3 | -
(No2) | 6.61376e-11 prot_Q9BW72 [extracellular] + pmet_HMR_2349 [cytosol] => H2O [cytosol] + trans,cis-2,9-eicosadienoyl-CoA [cytosol] | several | - | HIGD2A | -
(No3) | 6.61376e-11 prot_B0YJ81 [extracellular] + pmet_HMR_2349 [cytosol] => H2O [cytosol] + trans,cis-2,9-eicosadienoyl-CoA [cytosol] | several | - | HACD1 | -
(No4) | 6.61376e-11 prot_Q5VWC8 [extracellular] + pmet_HMR_2349 [cytosol] => H2O [cytosol] + trans,cis-2,9-eicosadienoyl-CoA [cytosol] | several | - | HACD4 | -
(No5) | 6.61376e-11 prot_Q6Y1H2 [extracellular] + pmet_HMR_2349 [cytosol] => H2O [cytosol] + trans,cis-2,9-eicosadienoyl-CoA [cytosol] | several | - | HACD2 | -
(No1) | 0.00162443 prot_Q9NZ01 [extracellular] + pmet_HMR_2350 [cytosol] => 9-eicosenoyl-CoA [cytosol] + NADP+ [cytosol] | several | - | TECR | -
(No2) | 0.00162443 prot_Q5HYJ1 [extracellular] + pmet_HMR_2350 [cytosol] => 9-eicosenoyl-CoA [cytosol] + NADP+ [cytosol] | several | - | TECRL | -
(No1) | 0.000102881 prot_Q9NYP7 [extracellular] + pmet_HMR_2353 [cytosol] => 3-oxo-11cis-docosenoyl-CoA [cytosol] + CO2 [cytosol] + CoA [cytosol] | several | - | ELOVL5 | -
(No2) | 0.000102881 prot_Q9BW60 [extracellular] + pmet_HMR_2353 [cytosol] => 3-oxo-11cis-docosenoyl-CoA [cytosol] + CO2 [cytosol] + CoA [cytosol] | several | - | ELOVL1 | -
(No3) | 0.000102881 prot_Q9GZR5 [extracellular] + pmet_HMR_2353 [cytosol] => 3-oxo-11cis-docosenoyl-CoA [cytosol] + CO2 [cytosol] + CoA [cytosol] | several | - | ELOVL4 | -
(No4) | 0.000102881 prot_Q9HB03 [extracellular] + pmet_HMR_2353 [cytosol] => 3-oxo-11cis-docosenoyl-CoA [cytosol] + CO2 [cytosol] + CoA [cytosol] | several | - | ELOVL3 | -
(No5) | 0.000102881 prot_A1L3X0 [extracellular] + pmet_HMR_2353 [cytosol] => 3-oxo-11cis-docosenoyl-CoA [cytosol] + CO2 [cytosol] + CoA [cytosol] | several | - | ELOVL7 | -
(No6) | 0.000102881 prot_Q9H5J4 [extracellular] + pmet_HMR_2353 [cytosol] => 3-oxo-11cis-docosenoyl-CoA [cytosol] + CO2 [cytosol] + CoA [cytosol] | several | - | ELOVL6 | -
(No7) | 0.000102881 prot_Q9NXB9 [extracellular] + pmet_HMR_2353 [cytosol] => 3-oxo-11cis-docosenoyl-CoA [cytosol] + CO2 [cytosol] + CoA [cytosol] | several | - | ELOVL2 | -
(No1) | 6.61376e-11 prot_Q9P035 [extracellular] + pmet_HMR_2355 [cytosol] => H2O [cytosol] + trans,cis-2,11-docosadienoyl-CoA [cytosol] | several | - | HACD3 | -
(No2) | 6.61376e-11 prot_Q9BW72 [extracellular] + pmet_HMR_2355 [cytosol] => H2O [cytosol] + trans,cis-2,11-docosadienoyl-CoA [cytosol] | several | - | HIGD2A | -
(No3) | 6.61376e-11 prot_B0YJ81 [extracellular] + pmet_HMR_2355 [cytosol] => H2O [cytosol] + trans,cis-2,11-docosadienoyl-CoA [cytosol] | several | - | HACD1 | -
(No4) | 6.61376e-11 prot_Q5VWC8 [extracellular] + pmet_HMR_2355 [cytosol] => H2O [cytosol] + trans,cis-2,11-docosadienoyl-CoA [cytosol] | several | - | HACD4 | -
(No5) | 6.61376e-11 prot_Q6Y1H2 [extracellular] + pmet_HMR_2355 [cytosol] => H2O [cytosol] + trans,cis-2,11-docosadienoyl-CoA [cytosol] | several | - | HACD2 | -
(No1) | 0.00162443 prot_Q9NZ01 [extracellular] + pmet_HMR_2356 [cytosol] => (11Z)-docosenoyl-CoA [cytosol] + NADP+ [cytosol] | several | - | TECR | -
(No2) | 0.00162443 prot_Q5HYJ1 [extracellular] + pmet_HMR_2356 [cytosol] => (11Z)-docosenoyl-CoA [cytosol] + NADP+ [cytosol] | several | - | TECRL | -
(No1) | 0.000102881 prot_Q9NYP7 [extracellular] + pmet_HMR_2361 [cytosol] => 3-oxo-eicosadienoyl-CoA [cytosol] + CO2 [cytosol] + CoA [cytosol] | several | - | ELOVL5 | -
(No2) | 0.000102881 prot_Q9BW60 [extracellular] + pmet_HMR_2361 [cytosol] => 3-oxo-eicosadienoyl-CoA [cytosol] + CO2 [cytosol] + CoA [cytosol] | several | - | ELOVL1 | -
(No3) | 0.000102881 prot_Q9GZR5 [extracellular] + pmet_HMR_2361 [cytosol] => 3-oxo-eicosadienoyl-CoA [cytosol] + CO2 [cytosol] + CoA [cytosol] | several | - | ELOVL4 | -
(No4) | 0.000102881 prot_Q9HB03 [extracellular] + pmet_HMR_2361 [cytosol] => 3-oxo-eicosadienoyl-CoA [cytosol] + CO2 [cytosol] + CoA [cytosol] | several | - | ELOVL3 | -
(No5) | 0.000102881 prot_A1L3X0 [extracellular] + pmet_HMR_2361 [cytosol] => 3-oxo-eicosadienoyl-CoA [cytosol] + CO2 [cytosol] + CoA [cytosol] | several | - | ELOVL7 | -
(No6) | 0.000102881 prot_Q9H5J4 [extracellular] + pmet_HMR_2361 [cytosol] => 3-oxo-eicosadienoyl-CoA [cytosol] + CO2 [cytosol] + CoA [cytosol] | several | - | ELOVL6 | -
(No7) | 0.000102881 prot_Q9NXB9 [extracellular] + pmet_HMR_2361 [cytosol] => 3-oxo-eicosadienoyl-CoA [cytosol] + CO2 [cytosol] + CoA [cytosol] | several | - | ELOVL2 | -
(No1) | 6.61376e-11 prot_Q9P035 [extracellular] + pmet_HMR_2363 [cytosol] => H2O [cytosol] + trans,cis-2,8,11-eicosatrienoyl-CoA [cytosol] | several | - | HACD3 | -
(No2) | 6.61376e-11 prot_Q9BW72 [extracellular] + pmet_HMR_2363 [cytosol] => H2O [cytosol] + trans,cis-2,8,11-eicosatrienoyl-CoA [cytosol] | several | - | HIGD2A | -
(No3) | 6.61376e-11 prot_B0YJ81 [extracellular] + pmet_HMR_2363 [cytosol] => H2O [cytosol] + trans,cis-2,8,11-eicosatrienoyl-CoA [cytosol] | several | - | HACD1 | -
(No4) | 6.61376e-11 prot_Q5VWC8 [extracellular] + pmet_HMR_2363 [cytosol] => H2O [cytosol] + trans,cis-2,8,11-eicosatrienoyl-CoA [cytosol] | several | - | HACD4 | -
(No5) | 6.61376e-11 prot_Q6Y1H2 [extracellular] + pmet_HMR_2363 [cytosol] => H2O [cytosol] + trans,cis-2,8,11-eicosatrienoyl-CoA [cytosol] | several | - | HACD2 | -
(No1) | 0.00162443 prot_Q9NZ01 [extracellular] + pmet_HMR_2364 [cytosol] => (8Z,11Z)-eicosadienoyl-CoA [cytosol] + NADP+ [cytosol] | several | - | TECR | -
(No2) | 0.00162443 prot_Q5HYJ1 [extracellular] + pmet_HMR_2364 [cytosol] => (8Z,11Z)-eicosadienoyl-CoA [cytosol] + NADP+ [cytosol] | several | - | TECRL | -
(No1) | 0.000102881 prot_Q9NYP7 [extracellular] + pmet_HMR_2190 [cytosol] => 3-oxooctadecanoyl-CoA [cytosol] + CO2 [cytosol] + CoA [cytosol] | several | - | ELOVL5 | -
(No2) | 0.000102881 prot_Q9BW60 [extracellular] + pmet_HMR_2190 [cytosol] => 3-oxooctadecanoyl-CoA [cytosol] + CO2 [cytosol] + CoA [cytosol] | several | - | ELOVL1 | -
(No3) | 0.000102881 prot_Q9GZR5 [extracellular] + pmet_HMR_2190 [cytosol] => 3-oxooctadecanoyl-CoA [cytosol] + CO2 [cytosol] + CoA [cytosol] | several | - | ELOVL4 | -
(No4) | 0.000102881 prot_Q9HB03 [extracellular] + pmet_HMR_2190 [cytosol] => 3-oxooctadecanoyl-CoA [cytosol] + CO2 [cytosol] + CoA [cytosol] | several | - | ELOVL3 | -
(No5) | 0.000102881 prot_A1L3X0 [extracellular] + pmet_HMR_2190 [cytosol] => 3-oxooctadecanoyl-CoA [cytosol] + CO2 [cytosol] + CoA [cytosol] | several | - | ELOVL7 | -
(No6) | 0.000102881 prot_Q9H5J4 [extracellular] + pmet_HMR_2190 [cytosol] => 3-oxooctadecanoyl-CoA [cytosol] + CO2 [cytosol] + CoA [cytosol] | several | - | ELOVL6 | -
(No7) | 0.000102881 prot_Q9NXB9 [extracellular] + pmet_HMR_2190 [cytosol] => 3-oxooctadecanoyl-CoA [cytosol] + CO2 [cytosol] + CoA [cytosol] | several | - | ELOVL2 | -
(No1) | 6.61376e-11 prot_Q9P035 [extracellular] + pmet_HMR_2193 [cytosol] => (2E)-octadecenoyl-CoA [cytosol] + H2O [cytosol] | several | - | HACD3 | -
(No2) | 6.61376e-11 prot_Q9BW72 [extracellular] + pmet_HMR_2193 [cytosol] => (2E)-octadecenoyl-CoA [cytosol] + H2O [cytosol] | several | - | HIGD2A | -
(No3) | 6.61376e-11 prot_B0YJ81 [extracellular] + pmet_HMR_2193 [cytosol] => (2E)-octadecenoyl-CoA [cytosol] + H2O [cytosol] | several | - | HACD1 | -
(No4) | 6.61376e-11 prot_Q5VWC8 [extracellular] + pmet_HMR_2193 [cytosol] => (2E)-octadecenoyl-CoA [cytosol] + H2O [cytosol] | several | - | HACD4 | -
(No5) | 6.61376e-11 prot_Q6Y1H2 [extracellular] + pmet_HMR_2193 [cytosol] => (2E)-octadecenoyl-CoA [cytosol] + H2O [cytosol] | several | - | HACD2 | -
(No1) | 0.00162443 prot_Q9NZ01 [extracellular] + pmet_HMR_2194 [cytosol] => NADP+ [cytosol] + stearoyl-CoA [cytosol] | several | - | TECR | -
(No2) | 0.00162443 prot_Q5HYJ1 [extracellular] + pmet_HMR_2194 [cytosol] => NADP+ [cytosol] + stearoyl-CoA [cytosol] | several | - | TECRL | -
(No1) | 0.000102881 prot_Q9NYP7 [extracellular] + pmet_HMR_2201 [cytosol] => 3-oxoeicosanoyl-CoA [cytosol] + CO2 [cytosol] + CoA [cytosol] | several | - | ELOVL5 | -
(No2) | 0.000102881 prot_Q9BW60 [extracellular] + pmet_HMR_2201 [cytosol] => 3-oxoeicosanoyl-CoA [cytosol] + CO2 [cytosol] + CoA [cytosol] | several | - | ELOVL1 | -
(No3) | 0.000102881 prot_Q9GZR5 [extracellular] + pmet_HMR_2201 [cytosol] => 3-oxoeicosanoyl-CoA [cytosol] + CO2 [cytosol] + CoA [cytosol] | several | - | ELOVL4 | -
(No4) | 0.000102881 prot_Q9HB03 [extracellular] + pmet_HMR_2201 [cytosol] => 3-oxoeicosanoyl-CoA [cytosol] + CO2 [cytosol] + CoA [cytosol] | several | - | ELOVL3 | -
(No5) | 0.000102881 prot_A1L3X0 [extracellular] + pmet_HMR_2201 [cytosol] => 3-oxoeicosanoyl-CoA [cytosol] + CO2 [cytosol] + CoA [cytosol] | several | - | ELOVL7 | -
(No6) | 0.000102881 prot_Q9H5J4 [extracellular] + pmet_HMR_2201 [cytosol] => 3-oxoeicosanoyl-CoA [cytosol] + CO2 [cytosol] + CoA [cytosol] | several | - | ELOVL6 | -
(No7) | 0.000102881 prot_Q9NXB9 [extracellular] + pmet_HMR_2201 [cytosol] => 3-oxoeicosanoyl-CoA [cytosol] + CO2 [cytosol] + CoA [cytosol] | several | - | ELOVL2 | -
(No1) | 6.61376e-11 prot_Q9P035 [extracellular] + pmet_HMR_2203 [cytosol] => (2E)-eicosenoyl-CoA [cytosol] + H2O [cytosol] | several | - | HACD3 | -
(No2) | 6.61376e-11 prot_Q9BW72 [extracellular] + pmet_HMR_2203 [cytosol] => (2E)-eicosenoyl-CoA [cytosol] + H2O [cytosol] | several | - | HIGD2A | -
(No3) | 6.61376e-11 prot_B0YJ81 [extracellular] + pmet_HMR_2203 [cytosol] => (2E)-eicosenoyl-CoA [cytosol] + H2O [cytosol] | several | - | HACD1 | -
(No4) | 6.61376e-11 prot_Q5VWC8 [extracellular] + pmet_HMR_2203 [cytosol] => (2E)-eicosenoyl-CoA [cytosol] + H2O [cytosol] | several | - | HACD4 | -
(No5) | 6.61376e-11 prot_Q6Y1H2 [extracellular] + pmet_HMR_2203 [cytosol] => (2E)-eicosenoyl-CoA [cytosol] + H2O [cytosol] | several | - | HACD2 | -
(No1) | 0.00162443 prot_Q9NZ01 [extracellular] + pmet_HMR_2204 [cytosol] => eicosanoyl-CoA [cytosol] + NADP+ [cytosol] | several | - | TECR | -
(No2) | 0.00162443 prot_Q5HYJ1 [extracellular] + pmet_HMR_2204 [cytosol] => eicosanoyl-CoA [cytosol] + NADP+ [cytosol] | several | - | TECRL | -
(No1) | 0.000102881 prot_Q9NYP7 [extracellular] + pmet_HMR_2205 [cytosol] => 3-oxodocosanoyl-CoA [cytosol] + CO2 [cytosol] + CoA [cytosol] | several | - | ELOVL5 | -
(No2) | 0.000102881 prot_Q9BW60 [extracellular] + pmet_HMR_2205 [cytosol] => 3-oxodocosanoyl-CoA [cytosol] + CO2 [cytosol] + CoA [cytosol] | several | - | ELOVL1 | -
(No3) | 0.000102881 prot_Q9GZR5 [extracellular] + pmet_HMR_2205 [cytosol] => 3-oxodocosanoyl-CoA [cytosol] + CO2 [cytosol] + CoA [cytosol] | several | - | ELOVL4 | -

Subsystem: Transport